Cardiolipin Biosynthesis CL(a-13:0/i-17:0/18:2(9Z,11Z)/18:2(9Z,11Z))[rac] (SMP0519848)

Organism: Mus musculus
Category: Metabolite Pathway / Metabolic

Summary:
Cardiolipin (CL) is an important component of the inner mitochondrial membrane where it constitutes about 20% of the total lipid composition. It is essential for the optimal function of numerous enzymes that are involved in mitochondrial energy metabolism (Wikipedia). Cardiolipin biosynthesis occurs mainly in the mitochondria, but there also exists an alternative synthesis route for CDP-diacylglycerol that takes place in the endoplasmic reticulum. This second route may supplement this pathway. All membrane-localized enzymes are coloured dark green in the image. First, dihydroxyacetone phosphate (or glycerone phosphate) from glycolysis is used by the cytosolic enzyme glycerol-3-phosphate dehydrogenase [NAD(+)] to synthesize sn-glycerol 3-phosphate. Second, the mitochondrial outer membrane enzyme glycerol-3-phosphate acyltransferase esterifies an acyl-group to the sn-1 position of sn-glycerol 3-phosphate to form 1-acyl-sn-glycerol 3-phosphate (lysophosphatidic acid or LPA). Third, the enzyme 1-acyl-sn-glycerol-3-phosphate acyltransferase converts LPA into phosphatidic acid (PA or 1,2-diacyl-sn-glycerol 3-phosphate) by esterifying an acyl-group to the sn-2 position of the glycerol backbone. PA is then transferred to the inner mitochondrial membrane to continue cardiolipin synthesis. Fourth, magnesium-dependent phosphatidate cytidylyltransferase catalyzes the conversion of PA into CDP-diacylglycerol. Fifth, CDP-diacylglycerol--glycerol-3-phosphate 3-phosphatidyltransferase synthesizes phosphatidylglycerophosphate (PGP). Sixth, phosphatidylglycerophosphatase and protein-tyrosine phosphatase dephosphorylates PGP to form phosphatidylglycerol (PG). Last, cardiolipin synthase catalyzes the synthesis of cardiolipin by transferring a phosphatidyl group from a second CDP-diacylglycerol to PG. It requires a divalent metal cation cofactor.

Reactions among these elements:
1. Dihydroxyacetone phosphate + NADH => Glycerol 3-phosphate + NAD; enzyme: Glycerol-3-phosphate dehydrogenase [NAD(+)], cytoplasmic (Gpd1)
2. Anteisotridecanoyl-CoA + Glycerol 3-phosphate => Coenzyme A + LysoPA(a-13:0/0:0); enzyme: Glycerol-3-phosphate acyltransferase
3. LysoPA(a-13:0/0:0) + Isoheptadecanoyl-CoA => PA(a-13:0/i-17:0) + Coenzyme A; enzyme: 1-Acyl-sn-glycerol-3-phosphate acyltransferase epsilon
4. Cytidine triphosphate + PA(a-13:0/i-17:0) => Pyrophosphate + CDP-DG(a-13:0/i-17:0); enzyme: Phosphatidate cytidylyltransferase 2
5. CDP-DG(a-13:0/i-17:0) + Glycerol 3-phosphate => PGP(a-13:0/i-17:0) + Cytidine monophosphate; enzyme: CDP-diacylglycerol--glycerol-3-phosphate 3-phosphatidyltransferase, mitochondrial

Proteins:
Glycerol-3-phosphate dehydrogenase [NAD(+)], cytoplasmic (Gpd1, P13707); Glycerol-3-phosphate dehydrogenase [NAD(+)], cytoplasmic (Gpd1, Q5DTS5); 1-Acyl-sn-glycerol-3-phosphate acyltransferase epsilon (Agpat5, Q9D1E8); 1-acyl-sn-glycerol-3-phosphate acyltransferase epsilon (Agpat5, Q8CGN6); Phosphatidate cytidylyltransferase 2 (Cds2, Q99L43); Phosphatidate cytidylyltransferase 2 (Cds2, Q6NSU1); CDP-diacylglycerol--glycerol-3-phosphate 3-phosphatidyltransferase, mitochondrial (Pgs1, Q8BHF7); CDP-diacylglycerol--glycerol-3-phosphate 3-phosphatidyltransferase, mitochondrial (Pgs1, Q8R4R7); Phosphatidylglycerophosphatase and protein-tyrosine phosphatase 1 (Ptpmt1, Q66GT5); Phosphatidylglycerophosphatase and protein-tyrosine phosphatase 1 (Ptpmt1, Q9D622); Glycerol-3-phosphate acyltransferase; Cardiolipin synthase

Genes in the diagram:
Gpam, Crls1

Metabolites:
Anteisotridecanoyl-CoA; CDP-DG(18:2(9Z,11Z)/18:2(9Z,11Z)); CDP-DG(a-13:0/i-17:0); Coenzyme A; Cytidine monophosphate; Cytidine triphosphate; Dihydroxyacetone phosphate; Glycerol 3-phosphate; Hydrogen Ion; Isoheptadecanoyl-CoA; LysoPA(a-13:0/0:0); NAD; NADH; PA(a-13:0/i-17:0); PG(16:0/16:0); PGP(a-13:0/i-17:0); Phosphate; Pyrophosphate; Water

References:
PMID 3027100, PMID 3755721, PMID 3015943, PMID 1721057, PMID 16682971, PMID 16141072